iECDH10B_1368 (pascalaldo/bigg_models_data): genome-scale metabolic model of an organism or community that the file does not name
File iECDH10B_1368.xml in the GitHub repository pascalaldo/bigg_models_data.

The model has 2744 reactions, 2339 metabolites and 1326 genes. Metabolites by compartment: cytosol 1090, extracellular space 769, periplasm 480.

Subsystems (reactions, genes):
- Exchange and demand reactions: 343, 0
- Transport, Inner Membrane: 332, 237
- Transport, Outer Membrane Porin: 271, 7
- Glycerophospholipid Metabolism: 246, 24
- Cofactor and Prosthetic Group Biosynthesis: 227, 179
- Alternate Carbon Metabolism: 190, 168
- Nucleotide Salvage Pathway: 140, 77
- Cell Envelope Biosynthesis: 135, 54
- Inorganic Ion Transport and Metabolism: 118, 79
- Lipopolysaccharide Biosynthesis / Recycling: 71, 56
- Exchange: 53, 5
- Membrane Lipid Metabolism: 52, 15
- Oxidative Phosphorylation: 49, 91
- Transport, Outer Membrane: 47, 25
- Arginine and Proline Metabolism: 41, 41
- Murein Recycling: 38, 29
- Unassigned: 28, 32
- Purine and Pyrimidine Biosynthesis: 26, 22
- Tyrosine, Tryptophan, and Phenylalanine Metabolism: 23, 24
- tRNA Charging: 22, 23
- Glycolysis/Gluconeogenesis: 22, 32
- Threonine and Lysine Metabolism: 19, 19
- Transport Outer Membrane Porin: 18, 4
- Transport: 18, 15
- Methionine Metabolism: 16, 14
- Murein Biosynthesis: 15, 10
- Citric Acid Cycle: 14, 21
- Cysteine Metabolism: 14, 25
- Glycine and Serine Metabolism: 14, 14
- Nitrogen Metabolism: 13, 16
- Valine, Leucine, and Isoleucine Metabolism: 12, 9
- Pentose Phosphate Pathway: 12, 14
- Aromatic Acid Breakdown: 12, 12
- Pyruvate Metabolism: 11, 36
- Alanine and Aspartate Metabolism: 10, 13
- Histidine Metabolism: 10, 9
- Methylglyoxal Metabolism: 9, 8
- Folate Metabolism: 9, 10
- Anaplerotic Reactions: 8, 10
- Glutamate Metabolism: 6, 10
- Reactions with no subsystem: 5, 2
- Transport Inner Membrane: 5, 2
- Glyoxylate Metabolism: 4, 4
- Lysine Metabolism: 3, 3
- Inner Membrane: 3, 1
- Alternate Carbon source: 2, 1
- penicillin breakdown: 2, 4
- Lipopolysaccharide Biosynthesis Recycling: 2, 6
- Transport Outer Membrane: 1, 5
- Histidine metabolism: 1, 0
- Translation: 1, 1
- Phenylalanine Metabolism: 1, 5
- Tryptophan metabolism: 1, 1
- Pentose and Glucuronate Interconversions: 1, 1
- purine metabolism: 1, 1

Biomass reaction E. coli biomass objective function (iJO1366) - WT - with 53.95 GAM estimate: 0.000223 Flavin adenine dinucleotide oxidized [cytosol] + 0.000223 Menaquinol 8 [cytosol] + 0.000248 [4Fe-4S] iron-sulfur cluster [cytosol] + 0.004126 Sulfate [cytosol] + 0.009618 phosphatidylethanolamine (dihexadec-9enoyl, n-C16:1) [cytosol] + 54.12 ATP [cytosol] + 0.007428 Fe3+ [cytosol] + 7e-06 molybdopterin guanine dinucleotide [cytosol] + 0.129799 CTP [cytosol] + 0.000223 5-Methyltetrahydrofolate [cytosol] + 0.149336 L-Methionine [cytosol] + 0.031798 phosphatidylethanolamine (dihexadecanoyl, n-C16:0) [periplasm] + 7e-06 molybdopterin cytosine dinucleotide [cytosol] + 0.000223 Protoheme [cytosol] + 0.004439 Phosphatidylglycerol (dihexadec-9-enoyl, n-C16:1) [cytosol] + 4.5e-05 Nicotinamide adenine dinucleotide - reduced [cytosol] + 0.000223 Riboflavin [cytosol] + 0.012747 phosphatidylethanolamine (dioctadec-11-enoyl, n-C18:1) [periplasm] + 0.000223 5,6,7,8-Tetrahydrofolate [cytosol] + 0.000112 Nicotinamide adenine dinucleotide phosphate [cytosol] + 0.000605 two disacharide linked murein units, tripeptide crosslinked tetrapeptide (A2pm->D-ala) (middle of chain) [periplasm] + 0.499149 L-Alanine [cytosol] + 0.000223 Adenosylcobalamin [cytosol] + 0.003805 Phosphatidylglycerol (dihexadec-9-enoyl, n-C16:1) [periplasm] + 0.004952 Chloride [cytosol] + 2.4e-05 Co2+ [cytosol] + 0.092056 L-Histidine [cytosol] + 0.28742 L-Arginine [cytosol] + 0.180021 L-Phenylalanine [cytosol] + 0.002944 cardiolipin (tetrahexadecanoyl, n-C16:0) [periplasm] + 0.000658 Mn2+ [cytosol] + 0.437778 L-Leucine [cytosol] + 0.004952 Calcium [cytosol] + 0.000223 Enterochelin [cytosol] + 0.255712 L-Glutamine [cytosol] + 0.006744 Spermidine [cytosol] + 0.209684 L-Serine [cytosol] + 0.055234 L-Tryptophan [cytosol] + 0.005448 two disacharide linked murein units, tetrapeptide corsslinked tetrapeptide (A2pm->D-ala) (middle of chain) [periplasm] + 0.024732 phosphatidylethanolamine (dihexadec-9enoyl, n-C16:1) [periplasm] + 0.004892 Phosphatidylglycerol (dihexadecanoyl, n-C16:0) [periplasm] + 3.1e-05 Malonyl-CoA [cytosol] + 0.025612 dCTP [cytosol] + 0.000307 nickel [cytosol] + 0.012366 phosphatidylethanolamine (dihexadecanoyl, n-C16:0) [cytosol] + 0.140101 UTP [cytosol] + 5.5e-05 Undecaprenyl diphosphate [cytosol] + 0.004957 phosphatidylethanolamine (dioctadec-11-enoyl, n-C18:1) [cytosol] + 0.282306 L-Isoleucine [cytosol] + 0.000223 Reduced glutathione [cytosol] + 0.000223 Heme O [cytosol] + 0.333448 L-Lysine [cytosol] + 0.012379 Ammonium [cytosol] + 0.008151 core oligosaccharide lipid A [extracellular space] + 0.000223 S-Adenosyl-L-methionine [cytosol] + 0.001787 Nicotinamide adenine dinucleotide [cytosol] + 9.8e-05 Succinyl-CoA [cytosol] + 0.000324 Zinc [cytosol] + 0.03327 Putrescine [cytosol] + 2.5e-05 [2Fe-2S] iron-sulfur cluster [cytosol] + 0.000223 5,10-Methylenetetrahydrofolate [cytosol] + 3e-06 lipoate (protein bound) [cytosol] + 0.000223 Pyridoxal 5'-phosphate [cytosol] + 0.000223 2-Demethylmenaquinol 8 [cytosol] + 0.411184 L-Valine [cytosol] + 0.214798 L-Proline [cytosol] + 0.001961 Phosphatidylglycerol (dioctadec-11-enoyl, n-C18:1) [periplasm] + 0.255712 L-Glutamate [cytosol] + 0.000279 Acetyl-CoA [cytosol] + 0.154187 Glycogen [cytosol] + 0.005707 Phosphatidylglycerol (dihexadecanoyl, n-C16:0) [cytosol] + 0.000674 Cu2+ [cytosol] + 0.006388 Fe2+ [cytosol] + 0.024805 dTTP [cytosol] + 0.000168 Coenzyme A [cytosol] + 0.209121 GTP [cytosol] + 0.133993 L-Tyrosine [cytosol] + 0.246506 L-Threonine [cytosol] + 0.002288 Phosphatidylglycerol (dioctadec-11-enoyl, n-C18:1) [cytosol] + 0.18569 potassium [cytosol] + 0.000223 Siroheme [cytosol] + 2e-06 Biotin [cytosol] + 0.000223 Thiamine diphosphate [cytosol] + 0.000116 bis-molybdopterin guanine dinucleotide [cytosol] + 0.008253 magnesium [cytosol] + 0.000223 Ubiquinol-8 [cytosol] + 0.088988 L-Cysteine [cytosol] + 7e-06 Molybdate [cytosol] + 0.000673 three disacharide linked murein units (tetrapeptide crosslinked tetrapeptide (A2pm->D-ala) & tetrapeptide corsslinked tetrapeptide (A2pm->D-ala)) (middle of chain) [periplasm] + 0.000223 10-Formyltetrahydrofolate [cytosol] + 0.00229 cardiolipin (tetrahexadec-9-enoyl, n-C16:1) [periplasm] + 48.7529 H2O [cytosol] + 0.000335 Nicotinamide adenine dinucleotide phosphate - reduced [cytosol] + 0.234232 L-Aspartate [cytosol] + 0.234232 L-Asparagine [cytosol] + 0.000223 chorismate [cytosol] + 0.001345 two linked disacharide tripeptide murein units (uncrosslinked, middle of chain) [periplasm] + 0.595297 Glycine [cytosol] + 0.00118 cardiolipin (tetraoctadec-11-enoyl, n-C18:1) [periplasm] + 0.024805 dATP [cytosol] + 0.025612 dGTP [cytosol] + 0.005381 two linked disacharide tetrapeptide murein units (uncrosslinked, middle of chain) [periplasm] => 53.95 ADP [cytosol] + 53.9459 Phosphate [cytosol] + 53.95 H+ [cytosol] + 0.749831 Diphosphate [cytosol]

Biomass reaction E. coli biomass objective function (iJO1366) - core - with 53.95 GAM estimate: 0.000223 Flavin adenine dinucleotide oxidized [cytosol] + 0.054154 phosphatidylethanolamine (dihexadec-9enoyl, n-C16:1) [cytosol] + 54.1248 ATP [cytosol] + 0.019456 KDO(2)-lipid IV(A) [extracellular space] + 0.153686 L-Methionine [cytosol] + 0.26316 L-Glutamate [cytosol] + 0.000223 Protoheme [cytosol] + 0.000223 2-Octaprenyl-6-hydroxyphenol [cytosol] + 0.000447 Nicotinamide adenine dinucleotide phosphate [cytosol] + 0.513689 L-Alanine [cytosol] + 2.5e-05 Co2+ [cytosol] + 0.094738 L-Histidine [cytosol] + 0.000691 Mn2+ [cytosol] + 0.005205 Calcium [cytosol] + 0.013894 two disacharide linked murein units, pentapeptide crosslinked tetrapeptide (A2pm->D-ala) (middle of chain) [periplasm] + 0.26316 L-Glutamine [cytosol] + 0.215792 L-Serine [cytosol] + 0.056843 L-Tryptophan [cytosol] + 0.02106 phosphatidylethanolamine (dihexadec-9enoyl, n-C16:1) [periplasm] + 0.027017 dCTP [cytosol] + 0.000576 Coenzyme A [cytosol] + 0.144104 UTP [cytosol] + 0.004338 Sulfate [cytosol] + 0.013013 Ammonium [cytosol] + 0.241055 L-Asparagine [cytosol] + 0.000223 S-Adenosyl-L-methionine [cytosol] + 0.253687 L-Threonine [cytosol] + 0.000341 Zinc [cytosol] + 0.221055 L-Proline [cytosol] + 0.215096 GTP [cytosol] + 0.290529 L-Isoleucine [cytosol] + 0.241055 L-Aspartate [cytosol] + 0.423162 L-Valine [cytosol] + 2.6e-05 [2Fe-2S] iron-sulfur cluster [cytosol] + 0.00026 [4Fe-4S] iron-sulfur cluster [cytosol] + 0.045946 phosphatidylethanolamine (dihexadecanoyl, n-C16:0) [periplasm] + 0.007808 Fe3+ [cytosol] + 0.000223 5,6,7,8-Tetrahydrofolate [cytosol] + 0.185265 L-Phenylalanine [cytosol] + 0.000709 Cu2+ [cytosol] + 0.006715 Fe2+ [cytosol] + 0.195193 potassium [cytosol] + 0.017868 phosphatidylethanolamine (dihexadecanoyl, n-C16:0) [cytosol] + 0.000223 5,10-Methylenetetrahydrofolate [cytosol] + 0.137896 L-Tyrosine [cytosol] + 0.001831 Nicotinamide adenine dinucleotide [cytosol] + 0.026166 dTTP [cytosol] + 0.343161 L-Lysine [cytosol] + 2e-06 Biotin [cytosol] + 0.000223 Thiamine diphosphate [cytosol] + 0.000122 bis-molybdopterin guanine dinucleotide [cytosol] + 0.008675 magnesium [cytosol] + 0.000223 Siroheme [cytosol] + 0.09158 L-Cysteine [cytosol] + 7e-06 Molybdate [cytosol] + 0.000223 Riboflavin [cytosol] + 0.000223 10-Formyltetrahydrofolate [cytosol] + 0.450531 L-Leucine [cytosol] + 48.6015 H2O [cytosol] + 0.000223 Pyridoxal 5'-phosphate [cytosol] + 0.000323 nickel [cytosol] + 5.5e-05 Undecaprenyl diphosphate [cytosol] + 0.295792 L-Arginine [cytosol] + 0.005205 Chloride [cytosol] + 0.612638 Glycine [cytosol] + 0.133508 CTP [cytosol] + 0.026166 dATP [cytosol] + 0.027017 dGTP [cytosol] => 53.9457 Phosphate [cytosol] + 53.95 H+ [cytosol] + 53.95 ADP [cytosol] + 0.773903 Diphosphate [cytosol]